SRR9275057.asm1 (Gibbons-Lab/2021_microbiome_course_data): Alginate biosynthesis
Organism: an organism or community that the file does not name
4 reactions and 2 genes.
The model file names no subsystems; reactions are grouped by the subsystem or pathway that their identifiers have in BiGG, VMH, KEGG or MetaCyc, so a group may be only a fragment of its pathway.

1. GDP mannose 6 dehydrogenase
   GDP-D-mannose + H2O + 2 NAD+ => GDP D mannuronate + 3 H+ + 2 NADH  (cytosol)
   Genes: k141_44_32

2. Prealginate biosynthesis from KT2440
   5 GDP D mannuronate [cytosol] + H2O [cytosol] => 5 GDP [cytosol] + 5 H+ [periplasm] + Prealginate KT2440 beta 1 4 linked copolymers of beta D mannuronic acid 5 units [periplasm]

3. O Acetylation of Alginate  5 units   acetyl coa dependent
   5 Acetyl-CoA [cytosol] + Prealginate KT2440 beta 1 4 linked copolymers of beta D mannuronic acid 5 units [periplasm] => Alginate 5 units of D mannuronate completelly acetylated [periplasm] + 5 CoA [cytosol]
   Genes: k141_5_4

4. Alginate secretion  AlgE dependent
   Alginate 5 units of D mannuronate completelly acetylated [periplasm] => Alginate 5 units of D mannuronate completelly acetylated [extracellular space]

Genes: k141_5_4, k141_44_32